UDP-N-acetylmuramoyl-pentapeptide biosynthesis II (lysine-containing) in an organism or community that the file does not name
Subsystem of metaCycRxns (SysBioChalmers/RAVEN), a genome-scale metabolic model of an organism or community that the file does not name. It holds 8 reactions.

reaction | equation | compartment | EC | gene rule | PMID
D-AlanineD-Alanine ligase (ADP-forming) | ATP + 2 D-Alanine => ADP + Ala-Ala + H+ + Phosphate | several | 6.3.2.4 | - | -
UDP-N-acetylmuramoyl-L-alanyl-D-glutamyl-L-lysine:alanyl-D-alanine | ATP + UDP-N-acetylmuramoyl-L-alanyl-gamma-D-glutamyl-L-lysine + Ala-Ala => ADP + UDPMurAc(oyl-L-Ala-D-gamma-Glu-L-Lys-D-Ala-D-Ala) + H+ + Phosphate | several | 6.3.2.10 | - | -
Phosphoenolpyruvate:UDP-N-acetyl-D-glucosamine | Phosphoenolpyruvate + UDP-N-acetylglucosamine => Phosphate + UDP-N-acetylglucosamine enolpyruvate | several | 2.5.1.7 | - | -
UDP-N-acetylmuramate:NADP+ oxidoreductase | NADPH + H+ + UDP-N-acetylglucosamine enolpyruvate => NADP + UDP-MurNAc | several | 1.3.1.98 | - | -
UDP-N-acetylmuramate:L-alanine ligase (ADP-forming) | ATP + L-Alanine + UDP-MurNAc => ADP + UDP-N-acetylmuramoyl-L-alanine + H+ + Phosphate | several | 6.3.2.8 | - | -
UDP-N-acetylmuramoyl-L-alanine:D-glutamate ligase(ADP-forming) | ATP + UDP-N-acetylmuramoyl-L-alanine + D-Glutamate => ADP + H+ + Phosphate + UDP-N-acetylmuramoyl-L-alanyl-D-glutamate | several | 6.3.2.9 | - | -
UDP-N-acetylmuramoyl-L-alanyl-D-glutamate:L-lysine ligase | ATP + L-Lysine + UDP-N-acetylmuramoyl-L-alanyl-D-glutamate => ADP + UDP-N-acetylmuramoyl-L-alanyl-gamma-D-glutamyl-L-lysine + H+ + Phosphate | several | 6.3.2.7 | - | -
L-Glutamate racemase | L-Glutamate <=> D-Glutamate | several | 5.1.1.3 | - | -